Pathway: Pentose and glucuronate interconversions - Brucella suis bv. 2 Bs364CITA
KEGG pathway bsuc00040
Organism: Brucella suis bv. 2 Bs364CITA (Prokaryotes > Bacteria > Alphaproteobacteria > Brucella)
The steps and any description are KEGG's general ones. This genome's genes are matched to them by orthology.
Class: Metabolism > Carbohydrate metabolism

[Glucuronate degradation, glucuronate => pyruvate + glyceraldehyde-3P (module M00061, complete in this genome)]
1) D-Glucuronate <=> D-Fructuronate (R01482, EC 5.3.1.12). Catalysed by glucuronate isomerase: BSSP2_II0767.
2) D-Fructuronate <=> D-Mannonate. D-Mannonate + NAD+ <=> D-Fructuronate + NADH + H+ (R02454, EC 1.1.1.57). Catalysed by fructuronate reductase: BSSP2_II0765.
3) D-Mannonate <=> 2-Dehydro-3-deoxy-D-gluconate. D-Mannonate <=> 2-Dehydro-3-deoxy-D-gluconate + H2O (R05606, EC 4.2.1.8). Catalysed by mannonate dehydratase: BSSP2_II0769.
4) 2-Dehydro-3-deoxy-D-gluconate <=> 2-Dehydro-3-deoxy-6-phospho-D-gluconate. ATP + 2-Dehydro-3-deoxy-D-gluconate <=> ADP + 2-Dehydro-3-deoxy-6-phospho-D-gluconate (R01541, EC 2.7.1.45). Catalysed by 2-dehydro-3-deoxygluconokinase: kdgK (BSSP2_I0867).
5) 2-Dehydro-3-deoxy-6-phospho-D-gluconate <=> Pyruvate + D-Glyceraldehyde 3-phosphate. 2-Dehydro-3-deoxy-6-phospho-D-gluconate <=> D-Glyceraldehyde 3-phosphate + Pyruvate (R05605, EC 4.1.2.14). Catalysed by 2-dehydro-3-deoxyphosphogluconate aldolase / (4S)-4-hydroxy-2-oxoglutarate aldolase: eda (BSSP2_II0052).

[Further reactions]
* UDP-glucose <=> UDP-glucuronate. UDP-glucose + H2O + 2 NAD+ <=> UDP-glucuronate + 2 NADH + 2 H+ (R00286, EC 1.1.1.22). Catalysed by UDPglucose 6-dehydrogenase: BSSP2_II0504.
* D-Xylulose <=> D-Xylulose 5-phosphate. ATP + D-Xylulose <=> ADP + D-Xylulose 5-phosphate (R01639, EC 2.7.1.17). Catalysed by xylulokinase: xylB (BSSP2_I0558).
* D-Glucose 1-phosphate => UDP-glucose. UTP + D-Glucose 1-phosphate <=> Diphosphate + UDP-glucose (R00289, EC 2.7.7.9). Catalysed by UTP--glucose-1-phosphate uridylyltransferase: BSSP2_II0039.
* D-Galacturonate <=> D-Tagaturonate (R01983, EC 5.3.1.12). Catalysed by glucuronate isomerase: BSSP2_II0767.
* D-Xylonate <=> 2-Dehydro-3-deoxy-D-xylonate. D-Xylonate <=> 2-Dehydro-3-deoxy-D-xylonate + H2O (R02429, EC 4.2.1.82). Catalysed by xylonate dehydratase: BSSP2_II0897.
* 2,5-Dioxopentanoate => 2-Oxoglutarate. 2,5-Dioxopentanoate + NAD+ + H2O <=> 2-Oxoglutarate + NADH + H+ (R11768, EC 1.2.1.-). Catalysed by alpha-ketoglutaric semialdehyde dehydrogenase: BSSP2_I0205.
* D-Xylose <=> D-Xylulose (R01432, EC 5.3.1.5). Catalysed by xylose isomerase: BSSP2_I0557.
* D-Xylulose <=> D-Lyxose (R01898, EC 5.3.1.15). Catalysed by D-lyxose ketol-isomerase: BSSP2_I1482.
* 2-Dehydro-3-deoxy-D-gluconate <=> (4S)-4,6-Dihydroxy-2,5-dioxohexanoate. 2-Dehydro-3-deoxy-D-gluconate + NAD+ <=> (4S)-4,6-Dihydroxy-2,5-dioxohexanoate + NADH + H+ (R01542, EC 1.1.1.127). Catalysed by 2-dehydro-3-deoxy-D-gluconate 5-dehydrogenase: BSSP2_II0938.
* D-Ribulose 5-phosphate <=> D-Xylulose 5-phosphate (R01529, EC 5.1.3.1). Catalysed by ribulose-phosphate 3-epimerase: BSSP2_I0858.
* D-Ribulose <=> D-Ribulose 5-phosphate. ATP + D-Ribulose <=> ADP + D-Ribulose 5-phosphate (R01526, EC 2.7.1.47). Catalysed by D-ribulokinase: BSSP2_II0237.
* D-Ribulose 1-phosphate <=> Glycerone phosphate + Glycolaldehyde (R12696, EC 4.1.2.17). Catalysed by L-fuculose-phosphate aldolase: BSSP2_II1078.
* Ribitol <=> D-Ribulose. Ribitol + NAD+ <=> D-Ribulose + NADH + H+ (R01895, EC 1.1.1.56). Catalysed by ribitol 2-dehydrogenase: BSSP2_II0236.

[Compounds on the reference map, across all species]
Pyruvate; 2-Oxoglutarate; UDP-glucose; D-Glucose 1-phosphate; Glycerone phosphate; Glycerol; UDP-glucuronate; D-Xylose; D-Glucuronate; D-Ribulose 5-phosphate; 2-Dehydro-3-deoxy-D-gluconate; D-Arabinose; D-Xylulose 5-phosphate; L-Arabinose; Glycolaldehyde; D-Ribulose; D-Xylulose; L-Xylulose; D-Galacturonate; Xylitol; 2,5-Dioxopentanoate; Pectate; Ribitol; D-Lyxose; D-Xylonate; L-Ribulose; D-Mannonate; L-Arabitol; D-Tagaturonate; 3-Dehydro-L-gulonate; Pectin; CDP-ribitol; L-Gulonate; D-Altronate; D-Fructuronate; D-Ribitol 5-phosphate; L-Ribulose 5-phosphate; L-Lyxose; D-Arabitol; D-Xylonolactone; Digalacturonate; L-Glyceraldehyde; D-Xylono-1,4-lactone; beta-D-Glucuronoside; L-Xylulose 5-phosphate; 2-Dehydro-3-deoxy-D-xylonate; 5-Dehydro-4-deoxy-D-glucuronate; (4S)-4,6-Dihydroxy-2,5-dioxohexanoate; (4R,5S)-4,5,6-Trihydroxy-2,3-dioxohexanoate; D-Glucuronate 1-phosphate; L-Xylonate; L-Lyxonate; 4-(4-Deoxy-alpha-D-gluc-4-enuronosyl)-D-galacturonate; L-Xylulose 1-phosphate; 3-Dehydro-L-gulonate 6-phosphate; L-Galactonate; 2-Dehydro-3-deoxy-L-galactonate; D-Ribulose 1-phosphate; 4-Deoxy-L-threo-hex-4-enopyranuronate

[Modules complete in this genome]
* Glucuronate degradation, glucuronate => pyruvate + glyceraldehyde-3P (M00061)

[Related pathways]
* Glycolysis / Gluconeogenesis; Citrate cycle (TCA cycle); Pentose phosphate pathway; Galactose metabolism; Ascorbate and aldarate metabolism; Amino sugar and nucleotide sugar metabolism; Glycerolipid metabolism; Inositol phosphate metabolism; Riboflavin metabolism
